1,3-propanediol biosynthesis (engineered) in Bacteroides thetaiotaomicron
Subsystem of Generated by homology with MetaCyc database (JunGeng/Microbiota-D3), a genome-scale metabolic model of Bacteroides thetaiotaomicron. It holds 5 reactions and 10 genes.

1. 1,3-propanediol dehydrogenase
   1,3-propanediol + NADP+ <-> 3-hydroxypropionaldehyde + NADPH + H+  (system)
   Genes: NP_809448.1

2. glucokinase;alpha-D-glucopyranose 6-kinase;ATP:D-glucose 6-phosphotransferase;hexokinase, EC 2.7.1.1, 2.7.1.2
   ATP + D-Glucose -> ADP + D-glucose-6-phosphate + H+  (system)
   Genes: NP_811343.1 or NP_812511.1 or NP_813565.1

3. phosphohexose isomerase;phosphoglucose isomerase;glucose-6-phosphate isomerase;Glucose-6-phosphate isomerase;glucose 6-phosphate isomerase, EC 5.3.1.9
   D-glucose-6-phosphate <-> beta-D-fructofuranose 6-phosphate  (system)
   Genes: NP_811037.1

4. 6-phosphofructokinase;6-phosphofructose kinase, EC 2.7.1.11
   ATP + beta-D-fructofuranose 6-phosphate -> ADP + beta-D-fructose 1,6-bisphosphate + H+  (system)
   Genes: NP_810015.1 or NP_810975.1 or NP_812268.1

5. fructose-bisphosphate aldolase;fructose-1,6-bisphosphate aldolase;D-fructose-1,6-bisphosphate D-glyceraldehyde-3-phosphate-lyase (glycerone-phosphate-forming);fructose bisphosphate aldolase;D-fructose 1,6-bisphosphate aldolase, EC 4.1.2.13
   beta-D-fructose 1,6-bisphosphate <-> glycerone phosphate + D-glyceraldehyde 3-phosphate  (system)
   Genes: NP_810019.1 or NP_810572.1